Galactose metabolism in Lacticaseibacillus casei
Subsystem of Lactobacillus casei KL1-Liu (Tjmoutinho/Lactobacillus), a genome-scale metabolic model of Lacticaseibacillus casei. It holds 17 reactions and 26 genes.
The model file names no subsystems; reactions are grouped by the subsystem or pathway that their identifiers have in BiGG, VMH, KEGG or MetaCyc, so a group may be only a fragment of its pathway.

reaction | equation | compartment | EC | gene rule | PMID
D-Galactonate hydro-lyase | D-Galactonate => H2O + 2-Dehydro-3-deoxy-D-galactonate | cytosol | 4.2.1.6 | 1582_._26_._peg_._2188 or 1582_._26_._peg_._2188 | -
UDPglucose 4-epimerase | UDP-glucose <=> UDP-galactose | cytosol | 5.1.3.2 | 1582_._26_._peg_._1348 or 1582_._26_._peg_._2293 | -
UDP-D-galactopyranose furanomutase | UDP-galactose <=> UDP-D-galacto-1,4-furanose | cytosol | 5.4.99.9 | 1582_._26_._peg_._55 | -
UTP:alpha-D-galactose-1-phosphate uridylyltransferase | UTP + D-Galactose 1-phosphate <=> PPi + UDP-galactose | cytosol | 2.7.7.10 | 1582_._26_._peg_._1349 | -
a-galactosidase (stachyose) | H2O + Stachyose => Galactose + Melitose | cytosol | 3.2.1.22 | 1582_._26_._peg_._2030 or 1582_._26_._peg_._829 | -
melibiose galactohydrolase | H2O + Melibiose <=> D-Glucose + Galactose | cytosol | 3.2.1.22 | 1582_._26_._peg_._2030 or 1582_._26_._peg_._829 | -
ATP:D-galactose 1-phosphotransferase | ATP + Galactose <=> ADP + H+ + D-Galactose 1-phosphate | cytosol | 2.7.1.6 | 1582_._26_._peg_._1347 | -
Raffinose galactohydrolase | H2O + Melitose => Sucrose + Galactose | cytosol | 3.2.1.22 | 1582_._26_._peg_._2030 or 1582_._26_._peg_._829 | -
sucrose glucohydrolase | H2O + Sucrose => D-Glucose + D-Fructose | cytosol | 3.2.1.10, 3.2.1.20, 3.2.1.48 | (1582_._26_._peg_._1046 or 1582_._26_._peg_._1048 or 1582_._26_._peg_._1049 or 1582_._26_._peg_._2594 or 1582_._26_._peg_._2624 or 1582_._26_._peg_._2675) or 1582_._26_._peg_._2662 or 1582_._26_._peg_._381 | -
Lactose 6-phosphate 6-phosphogalactohydrolase | H2O + Lactose-6-phosphate => beta-D-Glucose + 6-Phospho-D-galactose | cytosol | 3.2.1.85 | 1582_._26_._peg_._2046 | -
D-Galactose 6-phosphate ketol-isomerase | 6-Phospho-D-galactose <=> D-Tagatose 6-phosphate | cytosol | 5.3.1.26 | 1582_._26_._peg_._1362 or 1582_._26_._peg_._1361 | -
UTP:D-Tagatose 6-phosphate 1-phosphotransferase | UTP + D-Tagatose 6-phosphate <=> UDP + H+ + D-Tagatose 1,6-biphosphate | cytosol | 2.7.1.11 | 1582_._26_._peg_._645 | -
CTP:D-Tagatose 6-phosphate 1-phosphotransferase | CTP + D-Tagatose 6-phosphate <=> H+ + CDP + D-Tagatose 1,6-biphosphate | cytosol | 2.7.1.11 | 1582_._26_._peg_._645 | -
ATP:D-tagatose-6-phosphate 1-phosphotransferase | ATP + D-Tagatose 6-phosphate <=> ADP + H+ + D-Tagatose 1,6-biphosphate | cytosol | 2.7.1.11, 2.7.1.144, 2.7.1.56 | ((1582_._26_._peg_._1359 or 1582_._26_._peg_._2181) and 1582_._26_._peg_._807) or 1582_._26_._peg_._793 or 1582_._26_._peg_._645 or 1582_._26_._peg_._1347 | -
ITP:D-Tagatose 6-phosphate 1-phosphotransferase | ITP + D-Tagatose 6-phosphate <=> H+ + IDP + D-Tagatose 1,6-biphosphate | cytosol | 2.7.1.11 | 1582_._26_._peg_._645 | -
D-tagatose 1,6-bisphosphate D-glyceraldehyde-3-phosphate-lyase (glycerone-phosphate-forming) | D-Tagatose 1,6-biphosphate <=> Glycerone-phosphate + Glyceraldehyde3-phosphate | cytosol | 4.1.2.40 | 1582_._26_._peg_._1360 or 1582_._26_._peg_._226 | -
rxn03838 | H2O + Manninotriose => Galactose + Melibiose | cytosol | 3.2.1.22 | 1582_._26_._peg_._2030 or 1582_._26_._peg_._829 | -

Genes: 1582_._26_._peg_._645, 1582_._26_._peg_._1359, 1582_._26_._peg_._2181, 1582_._26_._peg_._807, 1582_._26_._peg_._793, 1582_._26_._peg_._1347, 1582_._26_._peg_._2188, 1582_._26_._peg_._1348, 1582_._26_._peg_._2293, 1582_._26_._peg_._1360, 1582_._26_._peg_._226, 1582_._26_._peg_._1046, 1582_._26_._peg_._1048, 1582_._26_._peg_._1049, 1582_._26_._peg_._2594, 1582_._26_._peg_._2624, 1582_._26_._peg_._2675, 1582_._26_._peg_._2662, 1582_._26_._peg_._381, 1582_._26_._peg_._55, 1582_._26_._peg_._1362, 1582_._26_._peg_._1361, 1582_._26_._peg_._2030, 1582_._26_._peg_._829, 1582_._26_._peg_._1349, 1582_._26_._peg_._2046